complete metabolite info (LewisLabUCSD/celegans_reconciliation): Exchange
Organism: an organism or community that the file does not name
91 reactions and 25 genes.

1. accoatm
   Acetyl-CoA [mitochondrion] ⇌ Acetyl-CoA [cytosol]

2. nadtm
   Sodium ⇌ N4 Acetylaminobutanal  (cytosol)

3. nadhtm
   Naclys [cytosol] ⇌ Nicotinate [extracellular space]

4. nadptm
   NAD+ [nucleus] ⇌ NAD+ [extracellular space]

5. nadphtm
   NADH [mitochondrion] ⇌ NADH [cytosol]

6. r2472
   Glycerol [mitochondrion] + L-Phenylalanyl-tRNA(Phe) [mitochondrion] → glyc_R [cytosol] + phenanthrene [cytosol]

7. RX transport
   Rtotal6 ⇌ Rtotal7  (cytosol)

8. Ubiquinol 8 transport
   Selenocysteine [cytosol] → Selenocysteine [nucleus]

9. r1435
   Selenomethionine [cytosol] → Selenomethionine [nucleus]

10. r1291
   pnto_R [extracellular space] ⇌ pnto_R [nucleus]

11. r0941
   Hydrogen sulfide [mitochondrion] ⇌ hak2lgchol [cytosol]

12. tyrtm
   Tetradecanoate (n-C14:0) [nucleus] → Tetradecanoyl carnitine [mitochondrion]

13. oxtm
   nrdh_ox [extracellular space] ⇌ Norepinephrine [cytosol]

14. ARACHFATPtc
   L-Allo-threonine [cytosol] + CO2 [nucleus] + L-Arabinose [extracellular space] → Arachidic acid [nucleus] + polypeptide [cytosol] + S-Adenosylmethioninamine [nucleus]
   Genes: T27A1.5 or Y43F4B.7 or H32K16.1 or Y38H6C.17 or C44B7.6 or F59B2.2 or D1009.1 or F28D1.9

15. CYSSNAT4te
   L-Cysteine [cytosol] + Methylglyoxal [mitochondrion] ⇌ cyanala [mitochondrion] + mtpcdecapre [cytosol]
   Genes: M01G5.5

16. Folate Transport by Oat1
   akdhap [cytosol] + Methylglyoxal [mitochondrion] + Ferrocytochrome C [mitochondrion] ⇌ 2-Oxoglutarate [cytosol] + Ferrocytochrome C [mitochondrion] + mtpcdecapre [cytosol]
   Genes: F14F4.3

17. FOLABCCte
   h_i [cytosol] + L-Allo-threonine [cytosol] + Ferrocytochrome C [mitochondrion] → phenanthrene [cytosol] + Guanine [mitochondrion] + Adenosylcobalamin [nucleus] + Ferrocytochrome C [mitochondrion]
   Genes: F14F4.3 or Y39D8C.1 or F12B6.1 or C48B4.4 or Y53C10A.9 or F56F4.6 or F57C12.5 or F57C12.4 or F57C12.5 or F57C12.4 or C34G6.4 or F20B6.3

18. pyruvate mitochondrial transport via proton symport
   Guanine [mitochondrion] + Pyridoxal [cytosol] ⇌ L-Gulono-1,4-lactone [cytosol] + Pyridoxal [mitochondrion]
   Evidence: PMID 19087963

19. CYTDt2r
   Guanine [nucleus] + Cytidine [cytosol] ⇌ Guanine [mitochondrion] + cytc_red [extracellular space]
   Genes: F52H2.4 or ZK822.5

20. Dopa Transport by Ent4
   Guanine [nucleus] + Dopamine [cytosol] ⇌ Guanine [mitochondrion] + donor_h2 [mitochondrion]
   Genes: F27E11.2 or F27E11.1

21. Htn
   guln [cytosol] ⇌ Guanine [mitochondrion]

22. THF transport
   3alpha,7alpha,12alpha-Trihydroxy-5beta-cholestan-26-al →  (mitochondrion)
   Genes: folt-1
   Note: LOCUS:_folt-1 Closed in the default model.

23. Met tRNA transport
   5,10-Methenyltetrahydrofolate ⇌ 5,10-Methenyltetrahydrofolate  (cytosol)

24. Sec tRNA transport
   L Saccharopine C11H19N2O6 ⇌ L Saccharopine C11H19N2O6  (mitochondrion)

25. Carnitine Transport by Atb0
   2 Methylglyoxal [mitochondrion] + L-Citrulline [cytosol] + L-Carnitine [cytosol] → L-Citrulline [cytosol] + crmp [nucleus] + 2 mtpcdecapre [cytosol]
   Genes: T03F7.1

Boundary reactions, cytosol, both ways: pepasp_acgamam; L-Phenylalanyl-tRNA(Phe); Carbonic acid; CO2; glc_aD; D-Arginine; D-Lactaldehyde; Vaccenyl coenzyme A; nrdh_rd; lpglyc; Adenosylcobalamin; IMP C10H11N4O8P; L-Threonine; Glycophosphatidylinositol (GPI) signal sequence (C-terminal peptide); Cytidine; Adenosine; 4-Aminobenzoate; Palmitoyl-CoA (n-C16:0CoA); Choline; cinnavalininate; Nicotinamide adenine dinucleotide phosphate - reduced; Putrescine; Pyridoxamine; Purine C5H5N4; Retinoyl glucuronide; Spermine C10H30N4; ca2; cu2; L-Citrulline; L-Xylulose; pepasp3oh; Hydrogen sulfide; Formate; Oxidized glutathione.

Boundary reactions, mitochondrion, both ways: lgt_S; Hexacosanoyl CoA n C260CoA C47H82N7O17P3S; Isocitrate; Thiamin; TRNA(Val); Ferrocytochrome C; Urocanate C6H5N2O2; mmf6g; ISclustprot; Methylglyoxal; L-Methionine.

Boundary reactions, nucleus, both ways: Guanine; 5,6,7,8-Tetrahydrofolate; Butanoyl-CoA; pgp; D-Fructose 1,6-bisphosphate.

Boundary reactions, extracellular space, both ways: Mercaptopyruvate; pepX; N-Acetyl-D-glucosamine; 3-methylthiopropionate.

Boundary reactions, cytosol, leaves the system: Urate; L-Asparagine; L-Alanine; L-Aspartate; L-Cysteine; Tetradecanoyl carnitine; pppi.

Boundary reactions, extracellular space, leaves the system: Nicotinamide.

Boundary reactions, mitochondrion, leaves the system: L-Glutamine; L-Glutamyl-tRNA(Gln); Selenomethionine.

Boundary reactions, nucleus, leaves the system: glc2Man9GlcNac2Asn.